Pathway: Glycolysis / Gluconeogenesis - Chlamydia trachomatis G/9301
KEGG pathway ctv00010
Organism: Chlamydia trachomatis G/9301 (Prokaryotes > Bacteria > Chlamydiota > Chlamydia)
The steps and any description are KEGG's general ones. This genome's genes are matched to them by orthology.
Class: Metabolism > Carbohydrate metabolism

Glycolysis is the process of converting glucose into pyruvate and generating small amounts of ATP (energy) and NADH (reducing power). It is a central pathway that produces important precursor metabolites: six-carbon compounds of glucose-6P and fructose-6P and three-carbon compounds of glycerone-P, glyceraldehyde-3P, glycerate-3P, phosphoenolpyruvate, and pyruvate. Acetyl-CoA, another important precursor metabolite, is produced by oxidative decarboxylation of pyruvate. When the enzyme genes of this pathway are examined in completely sequenced genomes, the reaction steps of three-carbon compounds from glycerone-P to pyruvate form a conserved core module, which is found in almost all organisms and which sometimes contains operon structures in bacterial genomes. Gluconeogenesis is a synthesis pathway of glucose from noncarbohydrate precursors. It is essentially a reversal of glycolysis with minor variations of alternative paths.

Glycolysis, core module involving three-carbon compounds (module M00002, complete in this genome)
Step 1: Glycerone phosphate <=> D-Glyceraldehyde 3-phosphate. D-Glyceraldehyde 3-phosphate <=> Glycerone phosphate (R01015, EC 5.3.1.1). Catalysed by triosephosphate isomerase (TIM): tpiA (CTG9301_01680).
Step 2: D-Glyceraldehyde 3-phosphate <=> 3-Phospho-D-glyceroyl phosphate. D-Glyceraldehyde 3-phosphate + Orthophosphate + NAD+ <=> 3-Phospho-D-glyceroyl phosphate + NADH + H+ (R01061, EC 1.2.1.12). Catalysed by glyceraldehyde 3-phosphate dehydrogenase (phosphorylating): CTG9301_02665.
Step 3: 3-Phospho-D-glyceroyl phosphate <=> 3-Phospho-D-glycerate. ATP + 3-Phospho-D-glycerate <=> ADP + 3-Phospho-D-glyceroyl phosphate (R01512, EC 2.7.2.3). Catalysed by phosphoglycerate kinase: pgk (CTG9301_03680).
Step 4: 3-Phospho-D-glycerate <=> 2-Phospho-D-glycerate. 2-Phospho-D-glycerate <=> 3-Phospho-D-glycerate (R01518, EC 5.4.2.11). Catalysed by 2,3-bisphosphoglycerate-dependent phosphoglycerate mutase: CTG9301_03830.
Step 5: 2-Phospho-D-glycerate <=> Phosphoenolpyruvate. 2-Phospho-D-glycerate <=> Phosphoenolpyruvate + H2O (R00658, EC 4.2.1.11). Catalysed by enolase 1/2/3: eno (CTG9301_03095).
Step 6: Phosphoenolpyruvate => Pyruvate. ATP + Pyruvate <=> ADP + Phosphoenolpyruvate (R00200, EC 2.7.1.40). Catalysed by pyruvate kinase: CTG9301_01705.

Pyruvate oxidation, pyruvate => acetyl-CoA (module M00307, complete in this genome)
Step 1: Pyruvate + Thiamin diphosphate => 2-(alpha-Hydroxyethyl)thiamine diphosphate. Pyruvate + Thiamin diphosphate <=> 2-(alpha-Hydroxyethyl)thiamine diphosphate + CO2 (R00014, EC 1.2.4.1). Catalysed by pyruvate dehydrogenase E1 component subunit alpha: CTG9301_01260; pyruvate dehydrogenase E1 component subunit beta: CTG9301_01265.
Step 2: 2-(alpha-Hydroxyethyl)thiamine diphosphate + Enzyme N6-(lipoyl)lysine <=> [Dihydrolipoyllysine-residue acetyltransferase] S-acetyldihydrolipoyllysine + Thiamin diphosphate (R03270, EC 1.2.4.1). Catalysed by pyruvate dehydrogenase E1 component subunit alpha: CTG9301_01260; pyruvate dehydrogenase E1 component subunit beta: CTG9301_01265.
Step 3: [Dihydrolipoyllysine-residue acetyltransferase] S-acetyldihydrolipoyllysine <=> Acetyl-CoA + Enzyme N6-(dihydrolipoyl)lysine. Acetyl-CoA + Enzyme N6-(dihydrolipoyl)lysine <=> CoA + [Dihydrolipoyllysine-residue acetyltransferase] S-acetyldihydrolipoyllysine (R02569, EC 2.3.1.12). Catalysed by pyruvate dehydrogenase E2 component (dihydrolipoyllysine-residue acetyltransferase): CTG9301_01270.
Alternative to steps 1-3: Pyruvate => Acetyl-CoA. Pyruvate + CoA + NAD+ <=> Acetyl-CoA + CO2 + NADH + H+ (R00209, EC 1.2.1.104). Catalysed by pyruvate dehydrogenase E1 component subunit alpha: CTG9301_01260; pyruvate dehydrogenase E1 component subunit beta: CTG9301_01265; dihydrolipoyl dehydrogenase: CTG9301_02935; pyruvate dehydrogenase E2 component (dihydrolipoyllysine-residue acetyltransferase): CTG9301_01270.
Step 4: Enzyme N6-(dihydrolipoyl)lysine <=> Enzyme N6-(lipoyl)lysine. Enzyme N6-(dihydrolipoyl)lysine + NAD+ <=> Enzyme N6-(lipoyl)lysine + NADH + H+ (R07618, EC 1.8.1.4). Catalysed by dihydrolipoyl dehydrogenase: CTG9301_02935.

Glycolysis (Embden-Meyerhof pathway), glucose => pyruvate (module M00001, partly present)
Step 1: alpha-D-Glucose => alpha-D-Glucose 6-phosphate. Reaction R01786 or R02189 or R09085. No gene is listed for this step.
Step 2: alpha-D-Glucose 6-phosphate <=> D-Fructose 6-phosphate (R13199, EC 5.3.1.9). Catalysed by glucose-6-phosphate isomerase: pgi (CTG9301_01955).
Step 3: D-Fructose 6-phosphate => D-Fructose 1,6-bisphosphate. ATP + D-Fructose 6-phosphate <=> ADP + D-Fructose 1,6-bisphosphate (R00756, EC 2.7.1.11). Catalysed by 6-phosphofructokinase 1: CTG9301_01055.
Step 4: D-Fructose 1,6-bisphosphate <=> Glycerone phosphate + D-Glyceraldehyde 3-phosphate (R01068, EC 4.1.2.13). Catalysed by fructose-bisphosphate aldolase, class I: CTG9301_01105.
Step 5: Glycerone phosphate <=> D-Glyceraldehyde 3-phosphate. Reaction R01015 (tpiA), as in step 1 of module M00002.
Step 6: D-Glyceraldehyde 3-phosphate <=> 3-Phospho-D-glyceroyl phosphate. Reaction R01061 (CTG9301_02665), as in step 2 of module M00002.
Step 7: 3-Phospho-D-glyceroyl phosphate <=> 3-Phospho-D-glycerate. Reaction R01512 (pgk), as in step 3 of module M00002.
Step 8: 3-Phospho-D-glycerate <=> 2-Phospho-D-glycerate. Reaction R01518 (CTG9301_03830), as in step 4 of module M00002.
Step 9: 2-Phospho-D-glycerate <=> Phosphoenolpyruvate. Reaction R00658 (eno), as in step 5 of module M00002.
Step 10: Phosphoenolpyruvate => Pyruvate. Reaction R00200 (CTG9301_01705), as in step 6 of module M00002.

Gluconeogenesis, oxaloacetate => fructose-6P (module M00003, partly present)
Step 1: Oxaloacetate => Phosphoenolpyruvate. GTP + Oxaloacetate <=> GDP + Phosphoenolpyruvate + CO2 (R00431, EC 4.1.1.32). Catalysed by phosphoenolpyruvate carboxykinase (GTP): CTG9301_03770. Alternatively: ITP + Oxaloacetate <=> IDP + Phosphoenolpyruvate + CO2 (R00726, EC 4.1.1.32). Catalysed by phosphoenolpyruvate carboxykinase (GTP): CTG9301_03770.
Step 2: Phosphoenolpyruvate <=> 2-Phospho-D-glycerate. Reaction R00658 (eno), as in step 5 of module M00002.
Step 3: 2-Phospho-D-glycerate <=> 3-Phospho-D-glycerate. Reaction R01518 (CTG9301_03830), as in step 4 of module M00002.
Step 4: 3-Phospho-D-glycerate <=> 3-Phospho-D-glyceroyl phosphate. Reaction R01512 (pgk), as in step 3 of module M00002.
Step 5: 3-Phospho-D-glyceroyl phosphate <=> D-Glyceraldehyde 3-phosphate. Reaction R01061 (CTG9301_02665), as in step 2 of module M00002.
Step 6: D-Glyceraldehyde 3-phosphate <=> Glycerone phosphate. Reaction R01015 (tpiA), as in step 1 of module M00002.
Step 7: Glycerone phosphate + D-Glyceraldehyde 3-phosphate <=> D-Fructose 1,6-bisphosphate. Reaction R01068 (CTG9301_01105), as in step 4 of module M00001.
Step 8: D-Fructose 1,6-bisphosphate => D-Fructose 6-phosphate. Reaction R00762. No gene is listed for this step.

Further reactions
alpha-D-Glucose 6-phosphate <=> beta-D-Glucose 6-phosphate (R02739, EC 5.3.1.9). Catalysed by glucose-6-phosphate isomerase: pgi.
alpha-D-Glucose 6-phosphate <=> beta-D-Fructose 6-phosphate (R02740, EC 5.3.1.9). Catalysed by glucose-6-phosphate isomerase: pgi.
D-Fructose 6-phosphate <=> D-Fructose 1,6-bisphosphate. Diphosphate + D-Fructose 6-phosphate <=> Orthophosphate + D-Fructose 1,6-bisphosphate (R00764, EC 2.7.1.90). Catalysed by diphosphate-dependent phosphofructokinase: CTG9301_01065.

Modules complete in this genome
Glycolysis, core module involving three-carbon compounds (M00002)
Pyruvate oxidation, pyruvate => acetyl-CoA (M00307)
